A KEGG organism pathway
Organism: Punctularia strigosozonata (Eukaryotes > Fungi > Basidiomycetes > Agaricomycetes)
Derived from the reference map by orthology, which does not show that the pathway is active here.

## Reaction sequence 1
Step 1: Sulfate => Adenylyl sulfate. ATP + Sulfate <=> Diphosphate + Adenylyl sulfate (R00529, EC 2.7.7.4). Catalysed by sulfate adenylyltransferase: PUNSTDRAFT_99208.
Step 2: Adenylyl sulfate => 3'-Phosphoadenylyl sulfate. ATP + Adenylyl sulfate <=> ADP + 3'-Phosphoadenylyl sulfate (R00509, EC 2.7.1.25). Catalysed by adenylylsulfate kinase: PUNSTDRAFT_61849.
Step 3: 3'-Phosphoadenylyl sulfate => Sulfite. Thioredoxin + 3'-Phosphoadenylyl sulfate <=> Thioredoxin disulfide + Sulfite + Adenosine 3',5'-bisphosphate (R02021, EC 1.8.4.8). Catalysed by phosphoadenosine phosphosulfate reductase: PUNSTDRAFT_142852.
Step 4: Sulfite => Hydrogen sulfide. Hydrogen sulfide + 3 NADP+ + 3 H2O <=> Sulfite + 3 NADPH + 3 H+ (R00858, EC 1.8.1.2). Catalysed by sulfite reductase (NADPH) flavoprotein alpha-component: PUNSTDRAFT_84767; sulfite reductase (NADPH) hemoprotein beta-component: PUNSTDRAFT_106345.

## Further reactions
Hydrogen sulfide => L-Cysteine. O-Acetyl-L-serine + Hydrogen sulfide <=> L-Cysteine + Acetate (R00897, EC 2.5.1.47). Catalysed by cysteine synthase: PUNSTDRAFT_118900, PUNSTDRAFT_63298; O-acetylhomoserine/O-acetylserine sulfhydrylase: PUNSTDRAFT_108169, PUNSTDRAFT_128290.

Name of this pathway: Sulfur cycle - Punctularia strigosozonata
KEGG pathway psq01320
Class: Pathway map

## Modules complete in this genome
Assimilatory sulfate reduction, sulfate => H2S (M00176)
